LPL_RA11 (Devlin-Moyer/macaw), a genome-scale metabolic model of Lactiplantibacillus plantarum WCFS1: subsystems with one or two reactions (part 2 of 4)

- ethanol + NAD+ <-> acetaldehyde + NADH + H+ in the system. alcohol dehydrogenase;ethanol dehydrogenase;NAD-dependent alcohol dehydrogenase;ethanol:NAD+ oxidoreductase (EC 1.1.1.1), encoded by lp_3662.
- acetaldehyde + coenzyme A + NAD+ <-> acetyl-CoA + NADH + H+ in the system. acetaldehyde dehydrogenase;acetaldehyde dehydrogenase (acetylating);acylating aldehyde dehydrogenase;acetaldehyde dehydrogenase (acylating) (EC 1.2.1.10), encoded by lp_3662.
Subsystem: pyruvate fermentation to ethanol I

- acetaldehyde + coenzyme A + NAD+ <-> acetyl-CoA + NADH + H+ in the system. acetaldehyde dehydrogenase;acetaldehyde dehydrogenase (acetylating);acylating aldehyde dehydrogenase;acetaldehyde dehydrogenase (acylating) (EC 1.2.1.10), encoded by lp_3662.
Subsystem: L-threonine degradation IV

- ethanol + NAD+ <-> acetaldehyde + NADH + H+ in the system. alcohol dehydrogenase;ethanol dehydrogenase;NAD-dependent alcohol dehydrogenase;ethanol:NAD+ oxidoreductase (EC 1.1.1.1), encoded by lp_3662.
- acetaldehyde + coenzyme A + NAD+ <-> acetyl-CoA + NADH + H+ in the system. acetaldehyde dehydrogenase;acetaldehyde dehydrogenase (acetylating);acylating aldehyde dehydrogenase;acetaldehyde dehydrogenase (acylating) (EC 1.2.1.10), encoded by lp_3662.
Subsystem: ethanol degradation I

- ATP + formate + H4PteGlun -> ADP + FORMYL-THF-GLU-N + phosphate in the system. formate:tetrahydropteroylpolyglutamate ligase;formyltetrahydrofolate synthetase;formate--tetrahydrofolate ligase;formate:tetrahydrofolate ligase;formate-tetrahydrofolate ligase (EC 6.3.4.3), encoded by lp_1779.
- L-serine + H4PteGlun <-> glycine + (-)CH2H4folate + H2O in the system. 5,10-methylenetetrahydrofolate:glycine hydroxymethyltransferase;serine hydroxymethyltransferase (EC 2.1.2.1), encoded by lp_2375.
Subsystem: folate polyglutamylation

- 2-oxoglutarate + L-aspartate <-> L-glutamate + oxaloacetate in the system. aspartate transaminase;aspartate aminotransferase (EC 2.6.1.1), encoded by lp_1739.
Subsystem: L-aspartate degradation I

- 2-oxoglutarate + L-aspartate <-> L-glutamate + oxaloacetate in the system. aspartate transaminase;aspartate aminotransferase (EC 2.6.1.1), encoded by lp_1739.
Subsystem: C4 photosynthetic carbon assimilation cycle, NAD-ME type

- L-asparagine + H2O -> ammonium + L-aspartate in the system. L-asparaginase (EC 3.5.1.38, 3.5.1.1), encoded by lp_2738.
- 2-oxoglutarate + L-aspartate <-> L-glutamate + oxaloacetate in the system. aspartate transaminase;aspartate aminotransferase (EC 2.6.1.1), encoded by lp_1739.
Subsystem: L-asparagine degradation III (mammalian)

- 2-oxoglutarate + L-aspartate <-> L-glutamate + oxaloacetate in the system. aspartate transaminase;aspartate aminotransferase (EC 2.6.1.1), encoded by lp_1739.
Subsystem: L-aspartate biosynthesis

- 2-oxoglutarate + L-aspartate <-> L-glutamate + oxaloacetate in the system. aspartate transaminase;aspartate aminotransferase (EC 2.6.1.1), encoded by lp_1739.
Subsystem: L-aspartate degradation II

- GTP + H2O -> 7,8-dihydroneopterin 3'-triphosphate + formate + H+ in the system. GTP cyclohydrolase (EC 3.5.4.16), encoded by lp_3297.
- 6-(hydroxymethyl)-7,8-dihydropterin + ATP -> AMP + (7,8-dihydropterin-6-yl)methyl diphosphate + H+ in the system. 6-hydroxymethyl-7,8-dihydropterin pyrophosphokinase;ATP:2-amino-4-hydroxy-6-hydroxymethyl-7,8-dihydropteridine 6-diphosphotransferase;2-amino-4-hydroxy-6-hydroxymethyldihydropteridine pyrophosphokinase;2-amino-4-hydroxy-6-hydroxymethyldihydropteridine diphosphokinase (EC 2.7.6.3), encoded by lp_3298.
Subsystem: 6-hydroxymethyl-dihydropterin diphosphate biosynthesis IV (Plasmodium)

- GTP + H2O -> 7,8-dihydroneopterin 3'-triphosphate + formate + H+ in the system. GTP cyclohydrolase (EC 3.5.4.16), encoded by lp_3297.
Subsystem: drosopterin and aurodrosopterin biosynthesis

- GTP + H2O -> 7,8-dihydroneopterin 3'-triphosphate + formate + H+ in the system. GTP cyclohydrolase (EC 3.5.4.16), encoded by lp_3297.
Subsystem: tetrahydromonapterin biosynthesis

- GTP + H2O -> 7,8-dihydroneopterin 3'-triphosphate + formate + H+ in the system. GTP cyclohydrolase (EC 3.5.4.16), encoded by lp_3297.
- 6-(hydroxymethyl)-7,8-dihydropterin + ATP -> AMP + (7,8-dihydropterin-6-yl)methyl diphosphate + H+ in the system. 6-hydroxymethyl-7,8-dihydropterin pyrophosphokinase;ATP:2-amino-4-hydroxy-6-hydroxymethyl-7,8-dihydropteridine 6-diphosphotransferase;2-amino-4-hydroxy-6-hydroxymethyldihydropteridine pyrophosphokinase;2-amino-4-hydroxy-6-hydroxymethyldihydropteridine diphosphokinase (EC 2.7.6.3), encoded by lp_3298.
Subsystem: 6-hydroxymethyl-dihydropterin diphosphate biosynthesis I

- GTP + H2O -> 7,8-dihydroneopterin 3'-triphosphate + formate + H+ in the system. GTP cyclohydrolase (EC 3.5.4.16), encoded by lp_3297.
Subsystem: tetrahydrobiopterin biosynthesis III

- GTP + H2O -> 7,8-dihydroneopterin 3'-triphosphate + formate + H+ in the system. GTP cyclohydrolase (EC 3.5.4.16), encoded by lp_3297.
Subsystem: preQ0 biosynthesis

- GTP + H2O -> 7,8-dihydroneopterin 3'-triphosphate + formate + H+ in the system. GTP cyclohydrolase (EC 3.5.4.16), encoded by lp_3297.
Subsystem: tetrahydrobiopterin biosynthesis II

- GTP + H2O -> 7,8-dihydroneopterin 3'-triphosphate + formate + H+ in the system. GTP cyclohydrolase (EC 3.5.4.16), encoded by lp_3297.
Subsystem: tetrahydrobiopterin biosynthesis I

- ATP + hydrogencarbonate + pyruvate -> ADP + oxaloacetate + H+ + phosphate in the system. pyruvate carboxylase (EC 6.4.1.1), encoded by lp_0590 or lp_2136.
- (S)-malate <-> fumarate + H2O in the system. fumarase;fumarase B;fumarate hydratase;fumarase C;;fumarase A (EC 4.2.1.2), encoded by lp_1112.
Subsystem: incomplete reductive TCA cycle

- ATP + hydrogencarbonate + pyruvate -> ADP + oxaloacetate + H+ + phosphate in the system. pyruvate carboxylase (EC 6.4.1.1), encoded by lp_0590 or lp_2136.
Subsystem: Methanobacterium thermoautotrophicum biosynthetic metabolism

- ATP + hydrogencarbonate + pyruvate -> ADP + oxaloacetate + H+ + phosphate in the system. pyruvate carboxylase (EC 6.4.1.1), encoded by lp_0590 or lp_2136.
Subsystem: itaconate biosynthesis

- D-mannitol 1-phosphate + NAD+ <-> beta-D-fructofuranose 6-phosphate + NADH + H+ in the system. mannitol-1-phosphate 5-dehydrogenase (EC 1.1.1.17), encoded by lp_0233. PMID 9309770.
- ATP + beta-D-fructofuranose -> ADP + beta-D-fructofuranose 6-phosphate + H+ in the system. manno(fructo)kinase;fructokinase;ATP:D-fructose 6-phosphotransferase (EC 2.7.1.4), encoded by lp_0184 or lp_3637.
Subsystem: mannitol cycle

- D-mannitol 1-phosphate + NAD+ <-> beta-D-fructofuranose 6-phosphate + NADH + H+ in the system. mannitol-1-phosphate 5-dehydrogenase (EC 1.1.1.17), encoded by lp_0233. PMID 9309770.
Subsystem: mannitol degradation I

- Maltose + phosphate <-> beta-D-glucopyranose 1-phosphate + D-Glucose in the system. maltose phosphorylase (EC 2.4.1.8), encoded by lp_0181 or lp_1730.
- beta-D-glucopyranose 1-phosphate <-> beta-D-glucose 6-phosphate in the system. beta-phosphoglucomutase (EC 5.4.2.6), encoded by lp_0027 or lp_0066.
Subsystem: maltose degradation

- indole-3-acetyl-L-alanine + H2O -> indole-3-acetate + L-alanine in the system. indole-3-acetyl-L-alanine hydrolase, encoded by lp_1664.
Subsystem: indole-3-acetate activation I

- UDP-alpha-D-galactose + D-Gal-NAc--Glycoproteins -> Core1 + H+ + UDP in the system. [glycoprotein]-N-acetylgalactosamine beta-1,3-galactosyltransferase;glycoprotein-N-acetylgalactosamine 3-beta-galactosyltransferase (EC 2.4.1.122), encoded by lp_2100.
Subsystem: mucin core 1 and core 2 O-glycosylation

- 1D-myo-inositol 4-monophosphate + H2O -> myo-inositol + phosphate in the system. inositol-4-phosphate monophosphatase;myo-inositol-4-phosphate monophosphatase (EC 3.1.3.25), encoded by lp_2147.
Subsystem: D-myo-inositol (1,4,5)-trisphosphate degradation

- 8 isopentenyl diphosphate + (2E,6E)-farnesyl diphosphate -> 8 diphosphate + di-trans,octa-cis-undecaprenyl diphosphate in the system. di-trans,poly-cis-decaprenyl diphosphate:isopentenyl-diphosphate undecaprenylcistransferase (EC 2.5.1.31), encoded by lp_2051.
- di-trans,octa-cis-undecaprenyl diphosphate + H2O -> di-trans,octa-cis-undecaprenyl phosphate + H+ + phosphate in the system. undecaprenyl pyrophosphate phosphatase (EC 3.6.1.27), encoded by lp_3407.
Subsystem: di-trans,poly-cis-undecaprenyl phosphate biosynthesis

- 2-O-(6-phospho-alpha-D-mannosyl)-D-glycerate + H2O -> D-mannose-6-phosphate + D-glycerate in the system. 2-O-(6-phospho-alpha-mannosyl)-D-glycerate hydrolase;Alpha-mannosidase 2 (EC 3.2.1.170), encoded by lp_3631.
- ATP + D-glycerate -> 2-phospho-D-glycerate + ADP + H+ in the system. glycerate 2-kinase (EC 2.7.1.165), encoded by lp_3266.
Subsystem: 2-O-alpha-mannosyl-D-glycerate degradation

- ATP + D-glycerate -> 2-phospho-D-glycerate + ADP + H+ in the system. glycerate 2-kinase (EC 2.7.1.165), encoded by lp_3266.
Subsystem: D-glucarate degradation I

- ATP + D-glycerate -> 2-phospho-D-glycerate + ADP + H+ in the system. glycerate 2-kinase (EC 2.7.1.165), encoded by lp_3266.
Subsystem: D-galactarate degradation I

- UDP-N-acetyl-alpha-D-glucosamine <-> UDP-N-acetyl-alpha-D-galactosamine in the system. UDP-N-acetylglucosamine 4'-epimerase;UDP-N-acetyl-glucosamine 4-epimerase;UDP-N-acetylglucosamine C4-epimerase;UDP-N-acetylglucosamine 4-epimerase (EC 5.1.3.7), encoded by lp_1200 or lp_2105.
Subsystem: UDP-N-acetyl-D-galactosamine biosynthesis I

- 2 (2E,6E)-farnesyl diphosphate -> presqualene diphosphate + diphosphate in the system. presqualene diphosphate synthase;presqualene synthase;farnesyl-diphosphate:farnesyl-diphosphate farnesyltransferase (EC 2.5.1.103), encoded by lp_3263. PMID 12426357, 16020541, 16269684.
Subsystem: hopanoid biosynthesis (bacteria)

- 2 (2E,6E)-farnesyl diphosphate -> presqualene diphosphate + diphosphate in the system. presqualene diphosphate synthase;presqualene synthase;farnesyl-diphosphate:farnesyl-diphosphate farnesyltransferase (EC 2.5.1.103), encoded by lp_3263. PMID 12426357, 16020541, 16269684.
Subsystem: botryococcenes and methylated squalene biosynthesis

- H+ + 2 pyruvate -> (S)-2-acetolactate + CO2 in the system. alpha-acetolactate synthase;(S)-2-acetolactate synthase;pyruvate:pyruvate acetaldehydetransferase (decarboxylating) (EC 2.2.1.6), encoded by lp_1005.
- (S)-2-acetolactate + H+ -> CO2 + (R)-acetoin in the system. alpha-acetolactate decarboxylase (EC 4.1.1.5), encoded by lp_2030.
Subsystem: pyruvate fermentation to  (R)-acetoin II

- butan-1-ol + NAD+ <-> butan-1-al + NADH + H+ in the system. butanol dehydrogenase, encoded by lp_0329.
Subsystem: butanol and isobutanol biosynthesis (engineered)

- ATP + pyruvate + H2O -> AMP + phosphoenolpyruvate + 2 H+ + phosphate in the system. pyruvate, water dikinase;phosphoenolpyruvate synthetase (EC 2.7.9.2), encoded by lp_1274 or lp_1912.
- (S)-malate <-> fumarate + H2O in the system. fumarase;fumarase B;fumarate hydratase;fumarase C;;fumarase A (EC 4.2.1.2), encoded by lp_1112.
Subsystem: reductive TCA cycle I

- chorismate + L-glutamine <-> 4-amino-4-deoxychorismate + L-glutamate in the system. 4-amino-4-deoxychorismate synthase;aminodeoxychorismate synthase (EC 2.6.1.85), encoded by lp_1653.
Subsystem: 4-aminobenzoate biosynthesis

- NAD+ + L-threonine -> L-2-amino-3-oxobutanoate + NADH + H+ in the system. L-threonine dehydrogenase (EC 1.1.1.103), encoded by lp_3051.
Subsystem: L-threonine degradation III (to methylglyoxal)

- NAD+ + L-threonine -> L-2-amino-3-oxobutanoate + NADH + H+ in the system. L-threonine dehydrogenase (EC 1.1.1.103), encoded by lp_3051.
Subsystem: aminopropanol phosphate biosynthesis II

- NAD+ + L-threonine -> L-2-amino-3-oxobutanoate + NADH + H+ in the system. L-threonine dehydrogenase (EC 1.1.1.103), encoded by lp_3051.
Subsystem: L-threonine degradation II

- anthranilate + FADH2 + oxygen -> 3-hydroxyanthranilate + FAD + H+ + H2O in the system. anthranilate hydroxylase (EC 1.14.14.8), encoded by lp_0070.
Subsystem: anthranilate degradation IV (aerobic)

- 2-chloroacrylate + NADPH + H+ -> (S)-2-chloropropanoate + NADP+ in the system. 2-chloroacrylate reductase (EC 1.3.1.103), encoded by lp_1660.
Subsystem: 2-chloroacrylate degradation I

- D-galactitol + NADP+ <-> Galactose + NADPH + H+ in the system. beta-D-galactose reductase (EC 1.1.1.21), encoded by lp_0136. PMID 21212945.
Subsystem: D-galactose degradation IV

- ATP + beta-nicotinate D-ribonucleotide + H+ -> nicotinate adenine dinucleotide + diphosphate in the system. nicotinamide mononucleotide adenylyltransferase;nicotinate nucleotide adenylyltransferase;nicotinate mononucleotide adenylyltransferase;nicotinate-mononucleotide adenylyltransferase (EC 2.7.7.18), encoded by lp_1530.
- ATP + nicotinate adenine dinucleotide + L-glutamine + H2O -> AMP + L-glutamate + NAD+ + diphosphate + H+ in the system. NAD+ synthetase, glutamine dependent;glutamine-dependent NAD synthase;glutamine-dependent NAD(+) synthetase;NAD synthetase (glutamine dependent) (EC 6.3.5.1), encoded by lp_0566.
Subsystem: NAD salvage pathway II

- ATP + beta-nicotinate D-ribonucleotide + H+ -> nicotinate adenine dinucleotide + diphosphate in the system. nicotinamide mononucleotide adenylyltransferase;nicotinate nucleotide adenylyltransferase;nicotinate mononucleotide adenylyltransferase;nicotinate-mononucleotide adenylyltransferase (EC 2.7.7.18), encoded by lp_1530.
- ATP + nicotinate adenine dinucleotide + L-glutamine + H2O -> AMP + L-glutamate + NAD+ + diphosphate + H+ in the system. NAD+ synthetase, glutamine dependent;glutamine-dependent NAD synthase;glutamine-dependent NAD(+) synthetase;NAD synthetase (glutamine dependent) (EC 6.3.5.1), encoded by lp_0566.
Subsystem: NAD salvage pathway I

- ATP + beta-nicotinate D-ribonucleotide + H+ -> nicotinate adenine dinucleotide + diphosphate in the system. nicotinamide mononucleotide adenylyltransferase;nicotinate nucleotide adenylyltransferase;nicotinate mononucleotide adenylyltransferase;nicotinate-mononucleotide adenylyltransferase (EC 2.7.7.18), encoded by lp_1530.
- ATP + nicotinate adenine dinucleotide + L-glutamine + H2O -> AMP + L-glutamate + NAD+ + diphosphate + H+ in the system. NAD+ synthetase, glutamine dependent;glutamine-dependent NAD synthase;glutamine-dependent NAD(+) synthetase;NAD synthetase (glutamine dependent) (EC 6.3.5.1), encoded by lp_0566.
Subsystem: pyridine nucleotide cycling (plants)

- ATP + beta-nicotinate D-ribonucleotide + H+ -> nicotinate adenine dinucleotide + diphosphate in the system. nicotinamide mononucleotide adenylyltransferase;nicotinate nucleotide adenylyltransferase;nicotinate mononucleotide adenylyltransferase;nicotinate-mononucleotide adenylyltransferase (EC 2.7.7.18), encoded by lp_1530.
- ATP + nicotinate adenine dinucleotide + L-glutamine + H2O -> AMP + L-glutamate + NAD+ + diphosphate + H+ in the system. NAD+ synthetase, glutamine dependent;glutamine-dependent NAD synthase;glutamine-dependent NAD(+) synthetase;NAD synthetase (glutamine dependent) (EC 6.3.5.1), encoded by lp_0566.
Subsystem: NAD biosynthesis from 2-amino-3-carboxymuconate semialdehyde

- ATP + (R)-lipoate + H+ -> lipoyl-adenylate + diphosphate in the system. lipoate adenylyl transferase;lipoate-protein ligase;lipoate-ATP adenylate transferase, encoded by lp_2643 or lp_2734.
- lipoyl-adenylate + 3-methylcrotonoyl-CoA-carboxylase-lysine -> AMP + Lipoyl-Protein-N6-lipoyllysine + 2 H+ in the system. lipoyl-adenylate-protein ligase;lipoate-protein ligase;lipoyl-adenylate--protein ligase, encoded by lp_2734.
Subsystem: lipoate salvage I

- Maltose + H2O -> 2 D-Glucose in the system. alpha-glucosidase (EC 3.2.1.20), encoded by lp_3534.
Subsystem: starch degradation I

- GMP + diphosphate <-> guanine + 5-phospho-alpha-D-ribose 1-diphosphate in the system. guanine phosphoribosyltransferase;hypoxanthine (guanine) phosphoribosyltransferase (EC 2.4.2.8), encoded by lp_0546.
Subsystem: guanine and guanosine salvage

- GMP + diphosphate <-> guanine + 5-phospho-alpha-D-ribose 1-diphosphate in the system. guanine phosphoribosyltransferase;hypoxanthine (guanine) phosphoribosyltransferase (EC 2.4.2.8), encoded by lp_0546.
Subsystem: guanine and guanosine salvage II

- Fatty-Aldehydes + NAD+ + H2O -> Fatty-Acids + NADH + 2 H+ in the system. fatty aldehyde dehydrogenase (EC 1.2.1.3), encoded by lp_0047.
Subsystem: alkane oxidation

- Fatty-Aldehydes + NAD+ + H2O -> Fatty-Acids + NADH + 2 H+ in the system. fatty aldehyde dehydrogenase (EC 1.2.1.3), encoded by lp_0047.
Subsystem: fatty acid alpha-oxidation I

- ATP + L-methionine + H2O -> diphosphate + phosphate + S-adenosyl-L-methionine in the system. methionine adenosyltransferase;S-adenosylmethionine synthetase (EC 2.5.1.6), encoded by lp_1301.
Subsystem: 2'-deoxymugineic acid phytosiderophore biosynthesis

- ATP + L-methionine + H2O -> diphosphate + phosphate + S-adenosyl-L-methionine in the system. methionine adenosyltransferase;S-adenosylmethionine synthetase (EC 2.5.1.6), encoded by lp_1301.
Subsystem: S-adenosyl-L-methionine biosynthesis

- ATP + L-methionine + H2O -> diphosphate + phosphate + S-adenosyl-L-methionine in the system. methionine adenosyltransferase;S-adenosylmethionine synthetase (EC 2.5.1.6), encoded by lp_1301.
Subsystem: ethylene biosynthesis I (plants)

- ATP + L-methionine + H2O -> diphosphate + phosphate + S-adenosyl-L-methionine in the system. methionine adenosyltransferase;S-adenosylmethionine synthetase (EC 2.5.1.6), encoded by lp_1301.
Subsystem: L-methionine degradation I (to L-homocysteine)

- 2-oxoglutarate + 3-phospho-L-serine <-> 3-phospho-hydroxypyruvate + L-glutamate in the system. phosphoserine aminotransferase;3-phosphoserine aminotransferase (EC 2.6.1.52), encoded by lp_0204.
- 3-phospho-D-glycerate + NAD+ <-> 3-phospho-hydroxypyruvate + NADH + H+ in the system. 3-phosphoglycerate dehydrogenase;D-3-phosphoglycerate dehydrogenase (EC 1.1.1.95), encoded by lp_0203.
Subsystem: L-serine biosynthesis

- L-glutamate + NADP+ + H2O <-> 2-oxoglutarate + ammonium + NADPH + H+ in the system. glutamate dehydrogenase 2 (NADP-dependent);glutamate dehydrogenase 1 (NADP-dependent);glutamate dehydrogenase (NADP-dependent);L-glutamate:NADP+ oxidoreductase (deaminating) (EC 1.4.1.4), encoded by lp_1169.
Subsystem: nitrate reduction V (assimilatory)

- L-glutamate + NADP+ + H2O <-> 2-oxoglutarate + ammonium + NADPH + H+ in the system. glutamate dehydrogenase 2 (NADP-dependent);glutamate dehydrogenase 1 (NADP-dependent);glutamate dehydrogenase (NADP-dependent);L-glutamate:NADP+ oxidoreductase (deaminating) (EC 1.4.1.4), encoded by lp_1169.
Subsystem: nitrate reduction VI (assimilatory)

- L-glutamate + NADP+ + H2O <-> 2-oxoglutarate + ammonium + NADPH + H+ in the system. glutamate dehydrogenase 2 (NADP-dependent);glutamate dehydrogenase 1 (NADP-dependent);glutamate dehydrogenase (NADP-dependent);L-glutamate:NADP+ oxidoreductase (deaminating) (EC 1.4.1.4), encoded by lp_1169.
Subsystem: L-glutamate biosynthesis III

- alpha-D-glucosamine 6-phosphate + H2O <-> ammonium + beta-D-fructofuranose 6-phosphate in the system. glucosamine-6-phosphate deaminase;glucosamine 6-phosphate isomerase (EC 3.5.99.6), encoded by lp_0226.
Subsystem: chitin degradation I (archaea)

- O-acetyl-L-homoserine + hydrogen sulfide <-> acetate + L-homocysteine + H+ in the system. O-acetylhomoserine sulfhydrylase (EC 2.5.1.49), encoded by lp_2536.
Subsystem: L-homocysteine biosynthesis

- 3-methyl-2-oxobutanoate + coenzyme A + NAD+ -> CO2 + isobutanoyl-CoA + NADH in the system. 2-oxoisovalerate dehydrogenase;3-methyl-2-oxobutanoate dehydrogenase (EC 1.2.1.25), encoded by lp_1253 or lp_1822 or lp_2151 or lp_2152 or lp_3267.
Subsystem: L-valine degradation I

- (S)-3-methyl-2-oxopentanoate + coenzyme A + NAD+ <-> 2-methylbutanoyl-CoA + CO2 + NADH in the system. 3-methyl-2-oxopentanoate dehydrogenase;2-keto-3-methyl-valerate dehydrogenase, encoded by lp_1253 or lp_1822 or lp_2151 or lp_2152 or lp_3267.
Subsystem: L-isoleucine biosynthesis V

- (S)-3-methyl-2-oxopentanoate + coenzyme A + NAD+ <-> 2-methylbutanoyl-CoA + CO2 + NADH in the system. 3-methyl-2-oxopentanoate dehydrogenase;2-keto-3-methyl-valerate dehydrogenase, encoded by lp_1253 or lp_1822 or lp_2151 or lp_2152 or lp_3267.
Subsystem: L-isoleucine degradation I

- 4-methyl-2-oxopentanoate + coenzyme A + NAD+ -> CO2 + isovaleryl-CoA + NADH in the system. 4-methyl-2-oxopentanoate dehydrogenase, encoded by lp_1253 or lp_1822 or lp_2151 or lp_2152 or lp_3267.
Subsystem: L-leucine degradation I

- 2 hydrogen peroxide -> oxygen + 2 H2O in the system. catalase (EC 1.11.1.6, 1.11.1.21), encoded by lp_3578.
Subsystem: reactive oxygen species degradation

- 2 hydrogen peroxide -> oxygen + 2 H2O in the system. catalase (EC 1.11.1.6, 1.11.1.21), encoded by lp_3578.
Subsystem: superoxide radicals degradation

- 2 hydrogen peroxide -> oxygen + 2 H2O in the system. catalase (EC 1.11.1.6, 1.11.1.21), encoded by lp_3578.
Subsystem: methanol oxidation to formaldehyde IV

- isopentenyl diphosphate <-> dimethylallyl diphosphate in the system. isopentenyl pyrophosphate isomerase;isopentenyl diphosphate isomerase;IPP isomerase;isopentenyl-diphosphate delta-isomerase;isopentenyl-diphosphate Delta-isomerase (EC 5.3.3.2), encoded by lp_1732.
- dimethylallyl diphosphate + isopentenyl diphosphate <-> geranyl diphosphate + diphosphate in the system. dimethylallyltranstransferase;geranyl diphosphate synthase;geranylpyrophosphate synthase;geranyl pyrophosphate synthase;dimethylallyltransferase (EC 2.5.1.1), encoded by lp_1602.
Subsystem: mono-trans, poly-cis decaprenyl phosphate biosynthesis

- ATP + 4-amino-2-methyl-5-pyrimidinemethanol -> ADP + 4-amino-2-methyl-5-(phosphooxymethyl)pyrimidine + H+ in the system. HMP kinase;hydroxymethylpyrimidine kinase;4-amino-2-methyl-5-hydroxymethylpyrimidine kinase;hydroxymethylpyrimidine (HMP) kinase (EC 2.7.1.49), encoded by lp_0114.
- 4-amino-2-methyl-5-(phosphooxymethyl)pyrimidine + ATP -> ADP + 4-amino-2-methyl-5-(diphosphomethyl)pyrimidine in the system. HMP-P kinase;hydroxymethylpyrimidine phosphate (HMP-P) kinase;4-amino-2-methyl-5-hydroxymethylpyrimidine phosphate kinase;4-amino-2-methyl-5-phosphomethylpyrimidine kinase (EC 2.7.4.7), encoded by lp_0114.
Subsystem: hydroxymethylpyrimidine salvage

- L-aspartate-semialdehyde + NADP+ + phosphate <-> L-aspartyl-4-phosphate + NADPH + H+ in the system. aspartate semialdehyde dehydrogenase;aspartate-semialdehyde dehydrogenase;aspartate-beta-semialdehyde dehydrogenase (EC 1.2.1.11), encoded by lp_1346 or lp_2570.
- ATP + L-aspartate <-> ADP + L-aspartyl-4-phosphate in the system. aspartate kinase;aspartokinase (EC 2.7.2.4), encoded by lp_0979 or lp_2308.
Subsystem: grixazone biosynthesis

- L-aspartate-semialdehyde + NADP+ + phosphate <-> L-aspartyl-4-phosphate + NADPH + H+ in the system. aspartate semialdehyde dehydrogenase;aspartate-semialdehyde dehydrogenase;aspartate-beta-semialdehyde dehydrogenase (EC 1.2.1.11), encoded by lp_1346 or lp_2570.
- ATP + L-aspartate <-> ADP + L-aspartyl-4-phosphate in the system. aspartate kinase;aspartokinase (EC 2.7.2.4), encoded by lp_0979 or lp_2308.
Subsystem: norspermidine biosynthesis

- L-aspartate-semialdehyde + NADP+ + phosphate <-> L-aspartyl-4-phosphate + NADPH + H+ in the system. aspartate semialdehyde dehydrogenase;aspartate-semialdehyde dehydrogenase;aspartate-beta-semialdehyde dehydrogenase (EC 1.2.1.11), encoded by lp_1346 or lp_2570.
- ATP + L-aspartate <-> ADP + L-aspartyl-4-phosphate in the system. aspartate kinase;aspartokinase (EC 2.7.2.4), encoded by lp_0979 or lp_2308.
Subsystem: spermidine biosynthesis II

- L-aspartate-semialdehyde + NADP+ + phosphate <-> L-aspartyl-4-phosphate + NADPH + H+ in the system. aspartate semialdehyde dehydrogenase;aspartate-semialdehyde dehydrogenase;aspartate-beta-semialdehyde dehydrogenase (EC 1.2.1.11), encoded by lp_1346 or lp_2570.
- ATP + L-aspartate <-> ADP + L-aspartyl-4-phosphate in the system. aspartate kinase;aspartokinase (EC 2.7.2.4), encoded by lp_0979 or lp_2308.
Subsystem: L-homoserine biosynthesis

- L-aspartate-semialdehyde + NADP+ + phosphate <-> L-aspartyl-4-phosphate + NADPH + H+ in the system. aspartate semialdehyde dehydrogenase;aspartate-semialdehyde dehydrogenase;aspartate-beta-semialdehyde dehydrogenase (EC 1.2.1.11), encoded by lp_1346 or lp_2570.
- ATP + L-aspartate <-> ADP + L-aspartyl-4-phosphate in the system. aspartate kinase;aspartokinase (EC 2.7.2.4), encoded by lp_0979 or lp_2308.
Subsystem: ectoine biosynthesis

- 3-dehydroquinate <-> 3-dehydroshikimate + H2O in the system. dehydroquinate dehydratase;3-dehydroquinate dehydratase (EC 4.2.1.10), encoded by lp_3493.
Subsystem: gallate biosynthesis

- 3-dehydroquinate <-> 3-dehydroshikimate + H2O in the system. dehydroquinate dehydratase;3-dehydroquinate dehydratase (EC 4.2.1.10), encoded by lp_3493.
Subsystem: quinate degradation II

- 3-dehydroquinate <-> 3-dehydroshikimate + H2O in the system. dehydroquinate dehydratase;3-dehydroquinate dehydratase (EC 4.2.1.10), encoded by lp_3493.
Subsystem: quinate degradation I

- ATP + dGDP -> ADP + dGTP in the system. dGDP kinase (EC 2.7.4.6), encoded by lp_0242.
Subsystem: guanosine deoxyribonucleotides de novo biosynthesis I

- GDP + Reduced-NrdH-Proteins -> dGDP + Oxidized-NrdH-Proteins + H2O in the system. GDP reductase;2'-deoxyguanosine 5'-diphosphate:oxidized NrdH glutaredoxin-like protein oxidoreductase (EC 1.17.4.1), encoded by lp_0693.
- ATP + dGDP -> ADP + dGTP in the system. dGDP kinase (EC 2.7.4.6), encoded by lp_0242.
Subsystem: guanosine deoxyribonucleotides de novo biosynthesis II

- 2-dehydro-3-deoxy-D-gluconate + ATP -> 2-dehydro-3-deoxy-D-gluconate 6-phosphate + ADP + H+ in the system. 2-dehydro-3-deoxygluconokinase;2-dehydro-3-deoxy-D-gluconate kinase;2-keto-3-deoxygluconate kinase;2-dehydro-3-deoxygluconate kinase;2-keto-3-deoxy-gluconate kinase (EC 2.7.1.178, 2.7.1.45), encoded by lp_0253.
- 2-dehydro-3-deoxy-D-gluconate 6-phosphate -> D-glyceraldehyde 3-phosphate + pyruvate in the system. 2-dehydro-3-deoxy-phosphogluconate aldolase;2-dehydro-3-deoxy-D-gluconate-6-phosphate D-glyceraldehyde-3-phosphate-lyase (pyruvate-forming);2-dehydro-3-deoxy-D-gluconate-6-phosphate aldolase;2-keto-3-deoxygluconate 6-phosphate aldolase (EC 4.1.2.55, 4.1.2.14), encoded by lp_0252.
Subsystem: 3,6-anhydro-alpha-L-galactopyranose degradation

- 2-dehydro-3-deoxy-D-gluconate + ATP -> 2-dehydro-3-deoxy-D-gluconate 6-phosphate + ADP + H+ in the system. 2-dehydro-3-deoxygluconokinase;2-dehydro-3-deoxy-D-gluconate kinase;2-keto-3-deoxygluconate kinase;2-dehydro-3-deoxygluconate kinase;2-keto-3-deoxy-gluconate kinase (EC 2.7.1.178, 2.7.1.45), encoded by lp_0253.
- 2-dehydro-3-deoxy-D-gluconate 6-phosphate -> D-glyceraldehyde 3-phosphate + pyruvate in the system. 2-dehydro-3-deoxy-phosphogluconate aldolase;2-dehydro-3-deoxy-D-gluconate-6-phosphate D-glyceraldehyde-3-phosphate-lyase (pyruvate-forming);2-dehydro-3-deoxy-D-gluconate-6-phosphate aldolase;2-keto-3-deoxygluconate 6-phosphate aldolase (EC 4.1.2.55, 4.1.2.14), encoded by lp_0252.
Subsystem: D-galacturonate degradation I

- 2-dehydro-3-deoxy-D-gluconate + ATP -> 2-dehydro-3-deoxy-D-gluconate 6-phosphate + ADP + H+ in the system. 2-dehydro-3-deoxygluconokinase;2-dehydro-3-deoxy-D-gluconate kinase;2-keto-3-deoxygluconate kinase;2-dehydro-3-deoxygluconate kinase;2-keto-3-deoxy-gluconate kinase (EC 2.7.1.178, 2.7.1.45), encoded by lp_0253.
- 2-dehydro-3-deoxy-D-gluconate 6-phosphate -> D-glyceraldehyde 3-phosphate + pyruvate in the system. 2-dehydro-3-deoxy-phosphogluconate aldolase;2-dehydro-3-deoxy-D-gluconate-6-phosphate D-glyceraldehyde-3-phosphate-lyase (pyruvate-forming);2-dehydro-3-deoxy-D-gluconate-6-phosphate aldolase;2-keto-3-deoxygluconate 6-phosphate aldolase (EC 4.1.2.55, 4.1.2.14), encoded by lp_0252.
Subsystem: 4-deoxy-L-threo-hex-4-enopyranuronate degradation

- 2-dehydro-3-deoxy-D-gluconate + ATP -> 2-dehydro-3-deoxy-D-gluconate 6-phosphate + ADP + H+ in the system. 2-dehydro-3-deoxygluconokinase;2-dehydro-3-deoxy-D-gluconate kinase;2-keto-3-deoxygluconate kinase;2-dehydro-3-deoxygluconate kinase;2-keto-3-deoxy-gluconate kinase (EC 2.7.1.178, 2.7.1.45), encoded by lp_0253.
Subsystem: alginate degradation

- 2-dehydro-3-deoxy-D-gluconate + ATP -> 2-dehydro-3-deoxy-D-gluconate 6-phosphate + ADP + H+ in the system. 2-dehydro-3-deoxygluconokinase;2-dehydro-3-deoxy-D-gluconate kinase;2-keto-3-deoxygluconate kinase;2-dehydro-3-deoxygluconate kinase;2-keto-3-deoxy-gluconate kinase (EC 2.7.1.178, 2.7.1.45), encoded by lp_0253.
- 2-dehydro-3-deoxy-D-gluconate 6-phosphate -> D-glyceraldehyde 3-phosphate + pyruvate in the system. 2-dehydro-3-deoxy-phosphogluconate aldolase;2-dehydro-3-deoxy-D-gluconate-6-phosphate D-glyceraldehyde-3-phosphate-lyase (pyruvate-forming);2-dehydro-3-deoxy-D-gluconate-6-phosphate aldolase;2-keto-3-deoxygluconate 6-phosphate aldolase (EC 4.1.2.55, 4.1.2.14), encoded by lp_0252.
Subsystem: D-fructuronate degradation

- L-serine + H4PteGlun <-> glycine + (-)CH2H4folate + H2O in the system. 5,10-methylenetetrahydrofolate:glycine hydroxymethyltransferase;serine hydroxymethyltransferase (EC 2.1.2.1), encoded by lp_2375.
- glycolate + oxygen -> glyoxylate + hydrogen peroxide in the system. glycolate oxidase (EC 1.1.3.15), encoded by lp_3586.
Subsystem: photorespiration

- L-serine + H4PteGlun <-> glycine + (-)CH2H4folate + H2O in the system. 5,10-methylenetetrahydrofolate:glycine hydroxymethyltransferase;serine hydroxymethyltransferase (EC 2.1.2.1), encoded by lp_2375.
Subsystem: glycine betaine degradation II (mammalian)

- L-serine + H4PteGlun <-> glycine + (-)CH2H4folate + H2O in the system. 5,10-methylenetetrahydrofolate:glycine hydroxymethyltransferase;serine hydroxymethyltransferase (EC 2.1.2.1), encoded by lp_2375.
Subsystem: glycine biosynthesis I

- UDP-N-acetyl-alpha-D-glucosaminouronate -> UDP-N-acetyl-alpha-D-galactosaminouronate in the system. UDP-N-acetyl-alpha-D-glucosaminouronate C4-epimerase, encoded by lp_1200.
Subsystem: UDP-N-acetyl-alpha-D-galactosaminuronate biosynthesis

- UDP-N-acetyl-alpha-D-muramoyl-L-alanyl-gamma-D-glutamyl-L-lysyl-D-alanyl-D-alanine + di-trans,octa-cis-undecaprenyl phosphate <-> undecaprenyl-diphospho-N-acetylmuramoyl-L-alanyl-gamma-D-glutamyl-L-lysyl- D-alanyl-D-alanine + UMP in the system. UDP-N-acetylmuramoyl-L-alanyl-D-glutamyl-meso-2,6-diaminopimelyl-D-alanyl-D-alanine:di-trans,poly-cis-undecaprenyl phosphate phospho-N-acetylmuramoyl-pentapeptide-transferase (EC 2.7.8.13), encoded by lp_2199.
Subsystem: peptidoglycan biosynthesis IV (Enterococcus faecium)

- ATP + carbamate -> ADP + carbamoyl phosphate in the system. carbamate phosphorylase, encoded by lp_0493.
Subsystem: guadinomine B biosynthesis

- alpha-D-glucopyranose 1-phosphate <-> D-glucose-6-phosphate in the system. alpha-phosphoglucomutase (EC 5.4.2.2), encoded by lp_0764.
- ATP + D-Glucose -> ADP + D-glucose-6-phosphate + H+ in the system. alpha-D-glucopyranose 6-kinase;ATP:D-glucose 6-phosphotransferase;glucokinase;hexokinase (EC 2.7.1.1, 2.7.1.2), encoded by lp_1573.
Subsystem: glucose and glucose-1-phosphate degradation

- alpha-D-glucopyranose 1-phosphate <-> D-glucose-6-phosphate in the system. alpha-phosphoglucomutase (EC 5.4.2.2), encoded by lp_0764.
Subsystem: glycogen degradation II

- alpha-D-glucopyranose 1-phosphate <-> D-glucose-6-phosphate in the system. alpha-phosphoglucomutase (EC 5.4.2.2), encoded by lp_0764.
- myo-inositol + NAD+ <-> scyllo-inosose + NADH + H+ in the system. myo-inositol 2-dehydrogenase (EC 1.1.1.18), encoded by lp_3605 or lp_3606 or lp_3608 or lp_3612. PMID 20133360.
Subsystem: streptomycin biosynthesis

- alpha-D-glucopyranose 1-phosphate <-> D-glucose-6-phosphate in the system. alpha-phosphoglucomutase (EC 5.4.2.2), encoded by lp_0764.
- alpha-D-glucopyranose 1-phosphate + H+ + UTP <-> UDP-alpha-D-glucose + diphosphate in the system. UDP-glucose pyrophosphorylase;UTP-glucose-1-phosphate uridylyltransferase;UTP:glucose-1-phosphate uridylyltransferase;UDP-galactose/glucose pyrophosphorylase;UDP-D-glucose pyrophosphorylase;UTP--glucose-1-phosphate uridylyltransferase;UTPmdashglucose-1-phosphate uridylyltransferase (EC 2.7.7.64, 2.7.7.9), encoded by lp_0757. PMID 16829585.
Subsystem: UDP-alpha-D-glucose biosynthesis I

- alpha-D-glucopyranose 1-phosphate <-> D-glucose-6-phosphate in the system. alpha-phosphoglucomutase (EC 5.4.2.2), encoded by lp_0764.
Subsystem: starch degradation III

- alpha-D-glucopyranose 1-phosphate <-> D-glucose-6-phosphate in the system. alpha-phosphoglucomutase (EC 5.4.2.2), encoded by lp_0764.
Subsystem: starch degradation V

- alpha-D-glucopyranose 1-phosphate <-> D-glucose-6-phosphate in the system. alpha-phosphoglucomutase (EC 5.4.2.2), encoded by lp_0764.
- ATP + D-Glucose -> ADP + D-glucose-6-phosphate + H+ in the system. alpha-D-glucopyranose 6-kinase;ATP:D-glucose 6-phosphotransferase;glucokinase;hexokinase (EC 2.7.1.1, 2.7.1.2), encoded by lp_1573.
Subsystem: trehalose degradation V

- alpha-D-glucopyranose 1-phosphate <-> D-glucose-6-phosphate in the system. alpha-phosphoglucomutase (EC 5.4.2.2), encoded by lp_0764.
- ATP + D-Glucose -> ADP + D-glucose-6-phosphate + H+ in the system. alpha-D-glucopyranose 6-kinase;ATP:D-glucose 6-phosphotransferase;glucokinase;hexokinase (EC 2.7.1.1, 2.7.1.2), encoded by lp_1573.
Subsystem: GDP-glucose biosynthesis

- alpha-D-glucopyranose 1-phosphate <-> D-glucose-6-phosphate in the system. alpha-phosphoglucomutase (EC 5.4.2.2), encoded by lp_0764.
- ATP + D-Glucose -> ADP + D-glucose-6-phosphate + H+ in the system. alpha-D-glucopyranose 6-kinase;ATP:D-glucose 6-phosphotransferase;glucokinase;hexokinase (EC 2.7.1.1, 2.7.1.2), encoded by lp_1573.
Subsystem: glycogen degradation I

- D-glucose-6-phosphate <-> beta-D-fructofuranose 6-phosphate in the system. phosphoglucose isomerase;glucose-6-phosphate isomerase;Glucose-6-phosphate isomerase;glucose 6-phosphate isomerase;phosphohexose isomerase (EC 5.3.1.9), encoded by lp_2502.
Subsystem: 1,5-anhydrofructose degradation

- D-glucose-6-phosphate <-> beta-D-fructofuranose 6-phosphate in the system. phosphoglucose isomerase;glucose-6-phosphate isomerase;Glucose-6-phosphate isomerase;glucose 6-phosphate isomerase;phosphohexose isomerase (EC 5.3.1.9), encoded by lp_2502.
Subsystem: sorbitol biosynthesis I

- D-glucose-6-phosphate <-> beta-D-fructofuranose 6-phosphate in the system. phosphoglucose isomerase;glucose-6-phosphate isomerase;Glucose-6-phosphate isomerase;glucose 6-phosphate isomerase;phosphohexose isomerase (EC 5.3.1.9), encoded by lp_2502.
Subsystem: GDP-mannose biosynthesis

- D-glucose-6-phosphate <-> beta-D-fructofuranose 6-phosphate in the system. phosphoglucose isomerase;glucose-6-phosphate isomerase;Glucose-6-phosphate isomerase;glucose 6-phosphate isomerase;phosphohexose isomerase (EC 5.3.1.9), encoded by lp_2502.
Subsystem: sucrose biosynthesis III

- D-glucose-6-phosphate <-> beta-D-fructofuranose 6-phosphate in the system. phosphoglucose isomerase;glucose-6-phosphate isomerase;Glucose-6-phosphate isomerase;glucose 6-phosphate isomerase;phosphohexose isomerase (EC 5.3.1.9), encoded by lp_2502.
Subsystem: chitin biosynthesis

- 5-hydroxyindole acetaldehyde + NAD+ + H2O -> 5-hydroxyindole acetate + NADH + 2 H+ in the system. 5-hydroxyindole acetaldehyde dehydrogenase (EC 1.2.1.3), encoded by lp_0047.
Subsystem: serotonin degradation

- isopentenyl diphosphate + (2E,6E)-farnesyl diphosphate -> geranylgeranyl diphosphate + diphosphate in the system. geranylgeranyl diohosphate synthase;geranylgeranyl diphosphate synthase;farnesyltranstransferase;geranylgeranyl pyrophosphate synthase;omega,E,E,E-geranyl-geranyl diphosphate synthase;fusicoccadiene synthase (EC 2.5.1.29), encoded by lp_1602.
Subsystem: paspaline biosynthesis

- isopentenyl diphosphate + geranyl diphosphate -> (2E,6E)-farnesyl diphosphate + diphosphate in the system. omega,E,E-farnesyl diphosphate synthase;farnesyl pyrophosphate synthase (EC 2.5.1.10), encoded by lp_1602.
- isopentenyl diphosphate + (2E,6E)-farnesyl diphosphate -> geranylgeranyl diphosphate + diphosphate in the system. geranylgeranyl diohosphate synthase;geranylgeranyl diphosphate synthase;farnesyltranstransferase;geranylgeranyl pyrophosphate synthase;omega,E,E,E-geranyl-geranyl diphosphate synthase;fusicoccadiene synthase (EC 2.5.1.29), encoded by lp_1602.
Subsystem: methyl phomopsenoate biosynthesis

- isopentenyl diphosphate + (2E,6E)-farnesyl diphosphate -> geranylgeranyl diphosphate + diphosphate in the system. geranylgeranyl diohosphate synthase;geranylgeranyl diphosphate synthase;farnesyltranstransferase;geranylgeranyl pyrophosphate synthase;omega,E,E,E-geranyl-geranyl diphosphate synthase;fusicoccadiene synthase (EC 2.5.1.29), encoded by lp_1602.
Subsystem: ophiobolin F biosynthesis

- isopentenyl diphosphate + (2E,6E)-farnesyl diphosphate -> geranylgeranyl diphosphate + diphosphate in the system. geranylgeranyl diohosphate synthase;geranylgeranyl diphosphate synthase;farnesyltranstransferase;geranylgeranyl pyrophosphate synthase;omega,E,E,E-geranyl-geranyl diphosphate synthase;fusicoccadiene synthase (EC 2.5.1.29), encoded by lp_1602.
Subsystem: fusicoccin A biosynthesis

- isopentenyl diphosphate + (2E,6E)-farnesyl diphosphate -> geranylgeranyl diphosphate + diphosphate in the system. geranylgeranyl diohosphate synthase;geranylgeranyl diphosphate synthase;farnesyltranstransferase;geranylgeranyl pyrophosphate synthase;omega,E,E,E-geranyl-geranyl diphosphate synthase;fusicoccadiene synthase (EC 2.5.1.29), encoded by lp_1602.
Subsystem: brassicicene C biosynthesis